Cyanoamino acid metabolism in Bibersteinia trehalosi USDA-ARS-USMARC-192
Subsystem of Path2Models BMID000000142246, a genome-scale metabolic model of Bibersteinia trehalosi USDA-ARS-USMARC-192. It holds 3 reactions and 4 genes.
The model assigns no subsystems; reactions are grouped by the KEGG pathway of their KEGG reaction, so a group may be only a fragment of its pathway. Arrows are two-way because the pipeline did not curate directions.

1. 5,10-Methylenetetrahydrofolate:glycine hydroxymethyltransferase (MNXR2619_i), EC 2.1.2.1
   (6R)-5,10-methylenetetrahydrofolate + H2O + glycine <-> L-serine + (6S)-5,6,7,8-tetrahydrofolate  (intracellular)
   Genes: WQG_12410
   KEGG R00945

2. L-aspartate:ammonia ligase (AMP-forming) (MNXR844_i), EC 6.3.1.1, 6.3.5.4
   H(+) + diphosphate(3-) + AMP + L-asparagine zwitterion <-> NH4(+) + ATP + L-aspartate(1-)  (intracellular)
   Genes: WQG_3360 or WQG_11390 or WQG_20110
   KEGG R00483

3. L-Asparagine amidohydrolase (MNXR842_i), EC 3.5.1.1, 3.5.1.38, 3.5.5.4
   NH4(+) + L-aspartate(1-) <-> L-asparagine zwitterion + H2O  (intracellular)
   Genes: WQG_11390 or WQG_20110 or WQG_3360
   KEGG R00485